AGORA2 Klebsiella pneumoniae subsp pneumoniae KPNIH8: Lysine metabolism
Organism: Klebsiella pneumoniae subsp pneumoniae KPNIH8
23 reactions and 25 genes.
Reactions are grouped by the subsystem they have in other AGORA2 strains.

1. 2-oxodipate:lipoamide 2-oxidoreductase(decarboxylating and acceptor-succinylating)
   2-oxoadipate(2-) + CoA + NAD+ => CO2 + glutaryl-CoA(5-) + NADH  (cytoplasm)
   Genes: WP_004151782.1

2. Lysine biosynthesis AAA pathway 2/AcetylCoA to Lysine
   N2-Acetyl-L-aminoadipyl-delta-phosphate + NADPH => N2-Acetyl-L-aminoadipate semialdehyde + NADP+ + phosphate  (cytoplasm)
   Genes: KPNIH8_RS09140 or KPNIH8_RS16655 or WP_002905425.1 or WP_002920570.1 or WP_002913227.1
   MetaNetX MNXR22677

3. N2-(D-1-carboxylethyl)-L-lysine:NADP+ oxidoreductase (L-lysine-forming)
   H2O + Lysopine + NADP+ <=> H+ + L-lysine + NADPH + Pyruvate  (cytoplasm)
   Genes: KPNIH8_RS21555 or WP_002890227.1

4. L-Lysine:NAD+ 6-oxidoreductase (deaminating)
   H2O + L-lysine + NAD+ <=> L-allysine + H+ + NADH + Ammonium  (cytoplasm)
   Genes: KPNIH8_RS17980

5. Lysine 2,3-aminomutase (EC 5.4.3.2)
   L-lysine <=> (3S)-3,6-Diaminohexanoate  (cytoplasm)
   Genes: KPNIH8_RS02265
   MetaNetX MNXR3345

6. lysine decarboxylase, EC 4.1.1.18
   H+ + L-lysine => 1,5-Diaminopentane + CO2  (cytoplasm)
   Genes: WP_002916576.1 or KPNIH8_RS10515 or KPNIH8_RS08155
   MetaNetX MNXR3346

7. Cadaverine aminotranferase
   1,5-Diaminopentane + 2-Oxoglutarate => L-glutamate + H2O + H+ + Piperideine  (cytoplasm)

8. 5-aminopentanoate:2-oxoglutarate aminotransferase, EC 2.6.1.48
   5-Aminopentanoate + 2-Oxoglutarate <=> L-glutamate + 5-Oxopentanoate  (cytoplasm)
   MetaNetX MNXR30727

9. succinyldiaminopimelate transaminase, EC 2.6.1.17
   2-Oxoglutarate + N-Succinyl-LL-2,6-diaminoheptanedioate <=> L-glutamate + N-Succinyl-2-L-amino-6-oxoheptanedioate  (cytoplasm)
   Genes: KPNIH8_RS16380
   MetaNetX MNXR32377

10. glutarate-semialdehyde:NAD+ oxidoreductase, EC 1.2.1.20
   H2O + NAD+ + 5-Oxopentanoate <=> Glutarate + 2 H+ + NADH  (cytoplasm)
   MetaNetX MNXR4009

11. glutaryl-CoA synthetase, EC 6.2.1.6
   ATP + CoA + Glutarate => ADP + glutaryl-CoA(5-) + phosphate  (cytoplasm)

12. Piperideine dehydrogenase, EC 1.5.1
   2 H2O + NAD+ + Piperideine => 5-Aminopentanoate + H+ + NADH  (cytoplasm)

13. Lysine racemase
   L-lysine <=> D-lysine  (cytoplasm)
   Genes: KPNIH8_RS06980 or KPNIH8_RS26700

14. D-2,6-Diaminohexanoic acid 5,6-aminomutase
   D-lysine <=> 2,5-Diaminohexanoate  (cytoplasm)
   Genes: WP_002889272.1

15. dihydrodipicolinate synthase, EC 4.3.3.7
   L-Aspartate 4-semialdehyde + Pyruvate => 2,3-Dihydrodipicolinate + 2 H2O + H+  (cytoplasm)
   MetaNetX MNXR1557

16. dihydrodipicolinate reductase (NADPH), EC 1.3.1.26
   2,3-Dihydrodipicolinate + H+ + NADPH => NADP+ + 2,3,4,5-Tetrahydrodipicolinate  (cytoplasm)
   MetaNetX MNXR1556

17. tetrahydrodipicolinate succinylase, EC 2.3.1.117
   H2O + Succinyl-CoA + 2,3,4,5-Tetrahydrodipicolinate => CoA + N-Succinyl-2-L-amino-6-oxoheptanedioate  (cytoplasm)
   Genes: KPNIH8_RS08255 or WP_002889295.1 or KPNIH8_RS08255 or WP_002889295.1
   MetaNetX MNXR5036

18. HMR 6975, EC 2.1.1.43
   S-Adenosyl-L-methionine + Peptidyl-L-lysine => Protein N6-Methyl-L-Lysine + S-Adenosyl-L-homocysteine  (cytoplasm)
   Genes: KPNIH8_RS27095
   Rhea 51739; KEGG R03875

19. S-Adenosyl-L-Methionine:Cytochrome-C-L-Lysine N6-Methyltransferase, EC 2.1.1.43
   Protein N6-Methyl-L-Lysine + S-Adenosyl-L-methionine => Protein N6,N6-dimethyl-L-lysine + S-Adenosyl-L-homocysteine  (cytoplasm)
   Genes: KPNIH8_RS27095
   Rhea 54199; KEGG R04866

20. L-2-Amino-6-oxopimelate conversion to 2,3,4,5-Tetrahydrodipicolinate (spontaneous)
   L-2-Amino-6-oxopimelate => H2O + H+ + 2,3,4,5-Tetrahydrodipicolinate  (cytoplasm)
   MetaNetX MNXR15641

21. succinyl-diaminopimelate desuccinylase, EC 3.5.1.18
   H2O + N-Succinyl-LL-2,6-diaminoheptanedioate => LL-2,6-Diaminoheptanedioate + Succinate  (cytoplasm)
   Genes: KPNIH8_RS26280
   MetaNetX MNXR4792

22. diaminopimelate epimerase, EC 5.1.1.7
   LL-2,6-Diaminoheptanedioate <=> meso-2,6-Diaminoheptanedioate  (cytoplasm)
   Genes: WP_002883394.1 or KPNIH8_RS06820
   MetaNetX MNXR1432

23. diaminopimelate decarboxylase, EC 4.1.1.20
   meso-2,6-Diaminoheptanedioate + H+ => CO2 + L-lysine  (cytoplasm)
   Genes: WP_002915990.1 or KPNIH8_RS17445
   MetaNetX MNXR1430